bigg_universe (cdanielmachado/carveme): One carbon pool by folate
Organism: an organism or community that the file does not name
19 reactions.
The model file names no subsystems; reactions are grouped by the subsystem or pathway that their identifiers have in BiGG, VMH, KEGG or MetaCyc, so a group may be only a fragment of its pathway.

1. FGFT_1
   N1-(5-Phospho-D-ribosyl)glycinamide + H2O + 5,10-Methenyltetrahydrofolate <-> N2-Formyl-N1-(5-phospho-D-ribosyl)glycinamide + 2 H+ + 5,6,7,8-Tetrahydrofolate  (cytosol)

2. Dihydrofolate reductase (NAD+), EC 1.5.1.3
   7,8-Dihydrofolate + H+ + NADH <-> NAD+ + 5,6,7,8-Tetrahydrofolate  (cytosol)

3. Fldact
   Formaldehyde + 5,6,7,8-Tetrahydrofolate <-> H2O + 5,10-Methylenetetrahydrofolate  (cytosol)

4. Glycine cleavage complex, EC 2.1.2.10
   S Aminomethyldihydrolipoylprotein CH6NS2X + 5,6,7,8-Tetrahydrofolate <-> Dihydrolipolprotein H2S2X + 5,10-Methylenetetrahydrofolate + Ammonium  (cytosol)

5. MRF
   Reduced ferredoxin + 3 H+ + 5,10-Methylenetetrahydrofolate <-> 5-Methyltetrahydrofolate + Oxidized ferredoxin  (cytosol)

6. MHFMT
   5-Methyltetrahydrofolate + Corrinoid Fe-S protein + H+ <-> Methylated corrinoid Fe-S protein + 5,6,7,8-Tetrahydrofolate  (cytosol)

7. COMCOA
   Carbon monoxide + CoA + Methylated corrinoid Fe-S protein <-> Acetyl-CoA + Corrinoid Fe-S protein + 3 H+  (cytosol)

8. Folate reductase, EC 1.5.1.3
   Folate + H+ + NADPH <-> 7,8-Dihydrofolate + NADP+  (cytosol)

9. 5-Formiminotetrahydrofolate ammonia-lyase (cyclizing), EC 4.3.1.4
   5,10-Methenyltetrahydrofolate + Ammonium <-> 5-Formiminotetrahydrofolate + 3 H+  (cytosol)

10. 5-Formyltetrahydrofolate cyclo-ligase (ADP-forming), EC 6.3.3.2
   5-Formyltetrahydrofolate + ATP + H+ <-> ADP + 5,10-Methenyltetrahydrofolate + Phosphate  (mitochondria)

11. N2-Formyl-N1-(5-phospho-D-ribosyl)glycinamide formyltransferase, mitochondria, EC 2.1.2.2
   N2-Formyl-N1-(5-phospho-D-ribosyl)glycinamide + 3 H+ + 5,6,7,8-Tetrahydrofolate <-> N1-(5-Phospho-D-ribosyl)glycinamide + H2O + 5,10-Methenyltetrahydrofolate  (mitochondria)

12. 10-Formyltetrahydrofolate:5'-phosphoribosylglycinamide formyltransferase, mitochondria, EC 2.1.2.2
   10-Formyltetrahydrofolate + N1-(5-Phospho-D-ribosyl)glycinamide <-> N2-Formyl-N1-(5-phospho-D-ribosyl)glycinamide + H+ + 5,6,7,8-Tetrahydrofolate  (mitochondria)

13. 5-Methyltetrahydrofolate:L-homocysteine S-methyltransferase, EC 2.1.1.13
   5-Methyltetrahydrofolate + L-Homocysteine <-> L-Methionine + 5,6,7,8-Tetrahydrofolate  (mitochondria)

14. 5,10-Methenyltetrahydrofolate aminomethyltransferase (ammonia-forming), EC 2.1.2.10
   S Aminomethyldihydrolipoylprotein CH6NS2X + H+ + 5,6,7,8-Tetrahydrofolate <-> Dihydrolipolprotein H2S2X + 5,10-Methylenetetrahydrofolate + Ammonium  (mitochondria)

15. 5-methyltetrahydrofolate:NAD+ oxidoreductase, EC 1.5.1.20
   H+ + 5,10-Methylenetetrahydrofolate + NADH <-> 5-Methyltetrahydrofolate + NAD+  (mitochondria)

16. 5-methyltetrahydrofolate:NADP+ oxidoreductase, EC 1.5.1.20
   H+ + 5,10-Methylenetetrahydrofolate + NADPH <-> 5-Methyltetrahydrofolate + NADP+  (mitochondria)

17. 5,10-Methenyltetrahydrofolate aminomethyltransferase, EC 2.1.2.10
   5-Formyltetrahydrofolate + 2 H+ <-> H2O + 5,10-Methenyltetrahydrofolate  (mitochondria)

18. N2-Formyl-N1-(5-phospho-D-ribosyl)glycinamide formyltransferase, chloroplast, EC 2.1.2.2
   N2-Formyl-N1-(5-phospho-D-ribosyl)glycinamide + 3 H+ + 5,6,7,8-Tetrahydrofolate <-> N1-(5-Phospho-D-ribosyl)glycinamide + H2O + 5,10-Methenyltetrahydrofolate  (chloroplast)

19. 10-Formyltetrahydrofolate:5'-phosphoribosylglycinamide formyltransferase, chloroplast, EC 2.1.2.2
   10-Formyltetrahydrofolate + N1-(5-Phospho-D-ribosyl)glycinamide <-> N2-Formyl-N1-(5-phospho-D-ribosyl)glycinamide + H+ + 5,6,7,8-Tetrahydrofolate  (chloroplast)